R_intestinalis_L182 (cumbof/muODE): maltose degradation
Organism: an organism or community that the file does not name
4 reactions and 1 gene.

- Phosphate + Maltose => D-Glucose + beta-D-Glucose 1-phosphate in the cytosol. Maltose:phosphate 1-beta-D-glucosyltransferase (EC 2.4.1.8), encoded by LR027880_1_1087. KEGG R01555, R06040; MetaNetX MNXR101717.
- beta-D-Glucose 1-phosphate <=> beta-D-Glucose 6-phosphate in the cytosol. beta-D-Glucose 1-phosphate 1,6-phosphomutase (EC 5.4.2.6), no gene assigned. KEGG R02728; MetaNetX MNXR102549.
- Phosphate + beta-Maltose => beta-D-Glucose 1-phosphate + ALPHA-D-GLUCOSE in the cytosol. Maltose:phosphate 1-beta-D-glucosyltransferase (EC 2.4.1.8), encoded by LR027880_1_1087.
- Phosphate + Maltose => beta-D-Glucose 1-phosphate + ALPHA-D-GLUCOSE in the cytosol. Maltose:phosphate 1-beta-D-glucosyltransferase (EC 2.4.1.8), encoded by LR027880_1_1087.